One subsystem of SRR9206496.asm1 (Gibbons-Lab/2021_microbiome_course_data), a genome-scale metabolic model of an organism or community that the file does not name: 3 reactions and 4 genes.
The model file names no subsystems; reactions are grouped by the subsystem or pathway that their identifiers have in BiGG, VMH, KEGG or MetaCyc, so a group may be only a fragment of its pathway.

reaction | equation | compartment | EC | gene rule | PMID
Anthranilate synthase 2 | Chorismate + Ammonium -> Anthranilate + H2O + H+ + Pyruvate | cytosol | 4.1.3.27 | k141_130_4 or k141_130_5 or (k141_130_4 and k141_130_5) | -
L-Arogenate hydro-lyase | L-Arogenate -> CO2 + H2O + L-Phenylalanine | cytosol | 4.2.1.51, 4.2.1.91 | k141_56_102 | -
Quinate dehydrogenase  NADP | NADP+ + Quinate <-> 3-Dehydroquinate + H+ + NADPH | cytosol | - | k141_34_123 | -

Genes: k141_130_4, k141_130_5, k141_56_102, k141_34_123

Subsystem: Phenylalanine, tyrosine and tryptophan biosynthesis